Fatty acid biosynthesis in Prevotella sp. CAG:279
Subsystem of 1262924.0 (lanl/friendlyNets), a genome-scale metabolic model of Prevotella sp. CAG:279. It holds 32 reactions and 9 genes.
The model file names no subsystems; reactions are grouped by the subsystem or pathway that their identifiers have in BiGG, VMH, KEGG or MetaCyc, so a group may be only a fragment of its pathway.

1. (3R)-3-Hydroxybutanoyl-[acyl-carrier-protein] hydro-lyase (rxn05334_c0), EC 2.3.1.85, 2.3.1.86, 4.2.1.58
   (R)-3-Hydroxyoctanoyl-[acyl-carrier protein] <=> (2E)-Octenoyl-[acp] + H2O  (cytosol)
   Genes: CDE41187.1

2. Octanoyl-[acyl-carrier protein]:malonyl-CoA C-acyltransferase(decarboxylating, oxoacyl- and enoyl-reducing) (rxn05325_c0), EC 1.3.1.9, 2.3.1.86
   NADH + H+ + (2E)-Octenoyl-[acp] => Octanoyl-ACP + NAD  (cytosol)
   Genes: CDE40142.1

3. Octanoyl-[acyl-carrier protein]:malonyl-[acyl-carrier-protein] C-acyltransferase (decarboxylating) (rxn05343_c0), EC 2.3.1.179, 2.3.1.180, 2.3.1.41
   Octanoyl-ACP + Malonyl-acyl-carrierprotein- => CO2 + 3-oxodecanoyl-acp + ACP  (cytosol)
   Genes: CDE39856.1

4. (3R)-3-Hydroxydecanoyl-[acyl-carrier-protein]:NADP+ oxidoreductase (rxn05338_c0), EC 1.1.1.100, 2.3.1.85, 2.3.1.86
   (R)-3-Hydroxydecanoyl-[acyl-carrier protein] + NADP <=> 3-oxodecanoyl-acp + NADPH + H+  (cytosol)
   Genes: CDE40201.1

5. [Acyl-carrier-protein] acetyltransferase (rxn05458_c0)
   hexadecanoyl-acp + CoA + H+ <=> Palmitoyl-CoA + ACP  (cytosol)
   Genes: CDE41598.1

6. Malonyl-CoA:[acyl-carrier-protein] S-malonyltransferase (rxn05465_c0), EC 2.3.1.39, 2.3.1.85, 2.3.1.86
   Malonyl-CoA + H+ + ACP <=> CoA + Malonyl-acyl-carrierprotein-  (cytosol)
   Genes: CDE41598.1 or CDE39857.1

7. butyryl-[acyl-carrier protein]:malonyl-[acyl-carrier-protein] C-acyltransferase (decarboxylating) (rxn05346_c0), EC 2.3.1.179, 2.3.1.180, 2.3.1.41
   Butyryl-ACP + Malonyl-acyl-carrierprotein- => 3-Oxohexanoyl-[acp] + CO2 + ACP  (cytosol)
   Genes: CDE39856.1

8. (3R)-3-Hydroxyhexanoyl-[acyl-carrier-protein]:NADP+ oxidoreductase (rxn05337_c0), EC 1.1.1.100, 2.3.1.85, 2.3.1.86
   D-3-Hydroxyhexanoyl-[acp] + NADP <=> NADPH + 3-Oxohexanoyl-[acp]  (cytosol)
   Genes: CDE40201.1

9. acetyl-CoA:[acyl-carrier-protein] S-acetyltransferase (rxn05349_c0), EC 2.3.1.179, 2.3.1.180, 2.3.1.38
   Acetyl-CoA + ACP <=> CoA + Acetyl-ACP  (cytosol)
   Genes: CDE39857.1

10. Acyl-[acyl-carrier-protein]:malonyl-[acyl-carrier-protein] C-acyltransferase (decarboxylating) (rxn05347_c0), EC 2.3.1.179, 2.3.1.180, 2.3.1.41
   Acetyl-ACP + Malonyl-acyl-carrierprotein- => CO2 + Acetoacetyl-ACP + ACP  (cytosol)
   Genes: CDE39856.1

11. (3R)-3-Hydroxybutanoyl-[acyl-carrier protein]:NADP+ oxidoreductase (rxn05339_c0), EC 1.1.1.100, 2.3.1.85, 2.3.1.86
   NADP + (R)-3-Hydroxybutanoyl-[acyl-carrier protein] <=> NADPH + Acetoacetyl-ACP  (cytosol)
   Genes: CDE40201.1

12. hexanoyl-[acyl-carrier protein]:malonyl-[acyl-carrier-protein] C-acyltransferase (decarboxylating) (rxn05350_c0), EC 2.3.1.179, 2.3.1.180, 2.3.1.41
   Hexanoyl-ACP + H+ + Malonyl-acyl-carrierprotein- => 3-oxooctanoyl-acp + CO2 + ACP  (cytosol)
   Genes: CDE39856.1

13. (3R)-3-Hydroxyoctanoyl-[acyl-carrier-protein]:NADP+ oxidoreductase (rxn05341_c0), EC 1.1.1.100, 2.3.1.85, 2.3.1.86
   NADP + (R)-3-Hydroxyoctanoyl-[acyl-carrier protein] <=> NADPH + H+ + 3-oxooctanoyl-acp  (cytosol)
   Genes: CDE40201.1

14. FabH (rxn08766_c0), EC 2.3.1.180
   Acetyl-CoA + Malonyl-acyl-carrierprotein- => Acetoacetyl-ACP + CoA + CO2  (cytosol)
   Genes: CDE41504.1

15. Decanoyl-[acyl-carrier protein]:malonyl-[acyl-carrier-protein] C-acyltransferase (decarboxylating) (rxn05348_c0), EC 2.3.1.179, 2.3.1.180, 2.3.1.41
   Decanoyl-ACP + Malonyl-acyl-carrierprotein- => 3-oxododecanoyl-acp + CO2 + ACP  (cytosol)
   Genes: CDE39856.1

16. (3R)-3-Hydroxydodecanoyl-[acyl-carrier-protein]:NADP+ oxidoreductase (rxn05340_c0), EC 1.1.1.100, 2.3.1.85, 2.3.1.86
   D-3-Hydroxydodecanoyl-[acp] + NADP <=> NADPH + 3-oxododecanoyl-acp  (cytosol)
   Genes: CDE40201.1

17. dodecanoyl-[acyl-carrier-protein]:malonyl-[acyl-carrier-protein] C-acyltransferase (decarboxylating) (rxn05345_c0), EC 2.3.1.179, 2.3.1.180, 2.3.1.41
   Dodecanoyl-ACP + Malonyl-acyl-carrierprotein- => 3-oxotetradecanoyl-acp + CO2 + ACP  (cytosol)
   Genes: CDE39856.1

18. (3R)-3-Hydroxytetradecanoyl-[acyl-carrier-protein]:NADP+ oxidoreductase (rxn05342_c0), EC 1.1.1.100, 2.3.1.85, 2.3.1.86
   NADP + HMA <=> NADPH + 3-oxotetradecanoyl-acp  (cytosol)
   Genes: CDE40201.1

19. Tetradecanoyl-[acyl-carrier protein]:malonyl-[acyl-carrier-protein] C-acyltransferase (decarboxylating) (rxn05344_c0), EC 2.3.1.179, 2.3.1.180, 2.3.1.41
   Myristoyl-ACP + Malonyl-acyl-carrierprotein- => CO2 + 3-oxohexadecanoyl-acp + ACP  (cytosol)
   Genes: CDE39856.1

20. (3R)-3-Hydroxypalmitoyl-[acyl-carrier-protein]:NADP+ oxidoreductase (rxn05336_c0), EC 1.1.1.100, 2.3.1.85, 2.3.1.86
   R-3-hydroxypalmitoyl-acyl-carrierprotein- + NADP <=> 3-oxohexadecanoyl-acp + NADPH  (cytosol)
   Genes: CDE40201.1

21. (3R)-3-Hydroxybutanoyl-[acyl-carrier-protein] hydro-lyase (rxn05329_c0), EC 4.2.1.58
   (R)-3-Hydroxybutanoyl-[acyl-carrier protein] <=> But-2-enoyl-[acyl-carrier protein] + H2O  (cytosol)
   Genes: CDE41187.1

22. Butyryl-[acyl-carrier protein]:malonyl-CoA C-acyltransferase(decarboxylating, oxoacyl- and enoyl-reducing) (rxn05322_c0), EC 1.3.1.9, 2.3.1.86
   NADH + 2 H+ + But-2-enoyl-[acyl-carrier protein] => NAD + Butyryl-ACP  (cytosol)
   Genes: CDE40142.1

23. Decanoyl-[acyl-carrier protein]:malonyl-CoA C-acyltransferase(decarboxylating, oxoacyl- and enoyl-reducing) (rxn05327_c0), EC 1.3.1.9, 2.3.1.86
   (2E)-Decenoyl-[acp] + NADH + 2 H+ => NAD + Decanoyl-ACP  (cytosol)
   Genes: CDE40142.1

24. (3R)-3-Hydroxybutanoyl-[acyl-carrier-protein] hydro-lyase (rxn05330_c0), EC 2.3.1.85, 2.3.1.86, 4.2.1.58
   D-3-Hydroxyhexanoyl-[acp] <=> (2E)-Hexenoyl-[acp] + H2O  (cytosol)
   Genes: CDE41187.1

25. Hexanoyl-[acyl-carrier protein]:malonyl-CoA C-acyltransferase(decarboxylating, oxoacyl- and enoyl-reducing) (rxn05326_c0), EC 1.3.1.9, 2.3.1.86
   NADH + H+ + (2E)-Hexenoyl-[acp] => NAD + Hexanoyl-ACP  (cytosol)
   Genes: CDE40142.1

26. Palmitate:CoA ligase (AMP-forming) (rxn00947_c0), EC 6.2.1.3
   ATP + CoA + Palmitate => PPi + AMP + H+ + Palmitoyl-CoA  (cytosol)
   Genes: CDE40391.1

27. (3R)-3-Hydroxybutanoyl-[acyl-carrier-protein] hydro-lyase (rxn05331_c0), EC 2.3.1.85, 2.3.1.86, 4.2.1.58
   D-3-Hydroxydodecanoyl-[acp] <=> H2O + (2E)-Dodecenoyl-[acp]  (cytosol)
   Genes: CDE41187.1

28. Dodecanoyl-[acyl-carrier protein]:malonyl-CoA C-acyltransferase(decarboxylating, oxoacyl- and enoyl-reducing) (rxn05324_c0), EC 1.3.1.9, 2.3.1.86
   (2E)-Dodecenoyl-[acp] + NADH + 2 H+ => Dodecanoyl-ACP + NAD  (cytosol)
   Genes: CDE40142.1

29. Acetyl-CoA:carbon-dioxide ligase (ADP-forming) (rxn00533_c0), EC 6.4.1.2
   ATP + Acetyl-CoA + H2CO3 => ADP + Phosphate + H+ + Malonyl-CoA  (cytosol)
   Genes: CDE40955.1

30. Tetradecanoyl-[acyl-carrier protein]:malonyl-CoA C-acyltransferase(decarboxylating, oxoacyl- and enoyl-reducing) (rxn05323_c0), EC 1.3.1.9, 2.3.1.86
   (2E)-Tetradecenoyl-[acp] + NADH + 2 H+ => NAD + Myristoyl-ACP  (cytosol)
   Genes: CDE40142.1

31. (3R)-3-Hydroxypalmitoyl-[acyl-carrier-protein] hydro-lyase (rxn05332_c0), EC 2.3.1.85, 2.3.1.86, 4.2.1.61
   R-3-hydroxypalmitoyl-acyl-carrierprotein- <=> H2O + (2E)-Hexadecenoyl-[acp]  (cytosol)
   Genes: CDE41187.1

32. Hexadecanoyl-[acyl-carrier protein]:malonyl-CoA C-acyltransferase(decarboxylating, oxoacyl- and enoyl-reducing) (rxn05328_c0), EC 1.3.1.9, 2.3.1.86
   (2E)-Hexadecenoyl-[acp] + NADH + H+ => NAD + hexadecanoyl-acp  (cytosol)
   Genes: CDE40142.1